AGORA2 Salmonella enterica subsp enterica serovar Enteritidis str CDC 2010K 1444: Tetrahydrobiopterin metabolism
Organism: Salmonella enterica subsp enterica serovar Enteritidis str CDC 2010K 1444
3 reactions and 2 genes.

1. 6, 7-Dihydropteridine Reductase, EC 1.5.1.34
   6,7-dihydrobiopterin + proton + Nicotinamide adenine dinucleotide - reduced → Nicotinamide adenine dinucleotide + 5,6,7,8-tetrahydrobiopterin  (cytosol)
   Genes: SEEE1444_RS30880
   MetaNetX MNXR97436

2. GTP Cyclohydrolase I, EC 3.5.4.16
   GTP + Water → 7,8-dihydroneopterin 3-triphosphate(4-) + Formate + proton  (cytosol)
   Genes: 886716.3.2864_1.peg
   Rhea 17476; KEGG R00424; MetaNetX MNXR100453

3. NADPH:6, 7-Dihydropteridine Oxidoreductase Ec:1.5.1.34
   6,7-dihydrobiopterin + proton + Nicotinamide adenine dinucleotide phosphate - reduced → Nicotinamide adenine dinucleotide phosphate + 5,6,7,8-tetrahydrobiopterin  (cytosol)
   Genes: SEEE1444_RS30880
   MetaNetX MNXR105334

Genes: SEEE1444_RS30880, 886716.3.2864_1.peg